One subsystem of 1797112.0 (lanl/friendlyNets), a genome-scale metabolic model of Olsenella sp. kh2p3: 3 reactions and 7 genes.
The model file names no subsystems; reactions are grouped by the subsystem or pathway that their identifiers have in BiGG, VMH, KEGG or MetaCyc, so a group may be only a fragment of its pathway.

1. acetaldehyde:NAD+ oxidoreductase (CoA-acetylating), EC 1.2.1.10
   Acetaldehyde + NAD + CoA <-> NADH + Acetyl-CoA + H+  (cytosol)
   Genes: MCR5392616.1 or MCR5392616.1

2. (S)-3-hydroxyacyl-CoA:NAD+ oxidoreductase, EC 1.1.1.157, 1.1.1.35
   (3S)-3-Hydroxyadipyl-CoA + NAD + 4 H+ <-> 3-Oxoadipyl-CoA + NADH  (cytosol)
   Genes: MCR5392620.1 or MCR5393275.1

3. L-Phenylalanine:2-oxoglutarate aminotransferase, EC 2.6.1.1, 2.6.1.5, 2.6.1.57
   2-Oxoglutarate + L-Phenylalanine <-> L-Glutamate + Phenylpyruvate  (cytosol)
   Genes: MCR5392395.1 or MCR5392959.1 or MCR5392959.1 or MCR5392727.1 or MCR5392112.1

Genes: MCR5392616.1, MCR5392620.1, MCR5393275.1, MCR5392395.1, MCR5392959.1, MCR5392727.1, MCR5392112.1

Subsystem: Phenylalanine metabolism